Organism: Mus musculus
Category: Metabolite Pathway / Metabolic

Summary:
A triglyceride (TG, triacylglycerol, TAG, or triacylglyceride) is an ester derived from glycerol and three fatty acids. Triglycerides are the main constituents of body fat in humans and other animals, as well as vegetable fat. They are also present in the blood to enable the bidirectional transference of adipose fat and blood glucose from the liver, and are a major component of human skin oils (Wikipedia). De novo biosynthesis of triglycerides is also known as the phosphatidic acid pathway, and it is mainly associated with the liver and adipose tissue. All membrane-localized enzymes are coloured dark green in the image. First, dihydroxyacetone phosphate (or glycerone phosphate) from glycolysis is used by the cytosolic enzyme glycerol-3-phosphate dehydrogenase [NAD(+)] to synthesize sn-glycerol 3-phosphate. Second, the mitochondrial outer membrane enzyme glycerol-3-phosphate acyltransferase esterifies an acyl-group to the sn-1 position of sn-glycerol 3-phosphate to form 1-acyl-sn-glycerol 3-phosphate (lysophosphatidic acid or LPA). The next three steps are localized to the endoplasmic reticulum membrane. The enzyme 1-acyl-sn-glycerol-3-phosphate acyltransferase converts LPA into phosphatidic acid (1,2-diacyl-sn-glycerol 3-phosphate) by esterifying an acyl-group to the sn-2 position of the glycerol backbone. Next, magnesium-dependent phosphatidate phosphatase catalyzes the conversion of phosphatidic acid into diacylglycerol. Last, the enzyme diacylglycerol O-acyltransferase synthesizes triacylglycerol from diacylglycerol and a fatty acyl-CoA.

Reactions:
1. NADH + Dihydroxyacetone phosphate + Hydrogen Ion => NAD + Glycerol 3-phosphate; catalyst: Glycerol-3-phosphate dehydrogenase [NAD(+)], cytoplasmic (Gpd1)
2. Glycerol 3-phosphate + Stearidonoyl-CoA => Coenzyme A + LPA(18:4(6Z,9Z,12Z,15Z)/0:0); catalyst: Glycerol-3-phosphate acyltransferase 1, mitochondrial (Gpam)
3. Transport: LPA(18:4(6Z,9Z,12Z,15Z)/0:0) [Mitochondrial Outer Membrane] => LPA(18:4(6Z,9Z,12Z,15Z)/0:0) [Endoplasmic Reticulum Membrane]
4. Gondoyl-CoA + LPA(18:4(6Z,9Z,12Z,15Z)/0:0) => Coenzyme A + PA(18:4(6Z,9Z,12Z,15Z)/20:1(11Z)); catalyst: 1-acyl-sn-glycerol-3-phosphate acyltransferase beta (Agpat2)
5. Water + PA(18:4(6Z,9Z,12Z,15Z)/20:1(11Z)) => DG(18:4(6Z,9Z,12Z,15Z)/20:1(11Z)/0:0) + Phosphate; catalyst: Phosphatidate phosphatase LPIN1 (Lpin1)
6. DG(18:4(6Z,9Z,12Z,15Z)/20:1(11Z)/0:0) + Docosanoyl-CoA => Coenzyme A + TG(18:4(6Z,9Z,12Z,15Z)/20:1(11Z)/22:0); catalyst: Diacylglycerol O-acyltransferase 1 (Dgat1)

Linked pathways:
Glycolysis via Dihydroxyacetone phosphate

Proteins:
Diacylglycerol O-acyltransferase 1 (Dgat1, Q9Z2A7); Glycerol-3-phosphate acyltransferase 1, mitochondrial (Gpam, Q61586); Phosphatidate phosphatase LPIN1 (Lpin1, Q91ZP3); 1-acyl-sn-glycerol-3-phosphate acyltransferase beta (Agpat2, Q8K3K7); Glycerol-3-phosphate dehydrogenase [NAD(+)], cytoplasmic (Gpd1, P13707)

Metabolites:
Coenzyme A; DG(18:4(6Z,9Z,12Z,15Z)/20:1(11Z)/0:0); Dihydroxyacetone phosphate; Docosanoyl-CoA; Glycerol 3-phosphate; Gondoyl-CoA; Hydrogen Ion; LPA(18:4(6Z,9Z,12Z,15Z)/0:0); NAD; NADH; PA(18:4(6Z,9Z,12Z,15Z)/20:1(11Z)); Phosphate; Stearidonoyl-CoA; TG(18:4(6Z,9Z,12Z,15Z)/20:1(11Z)/22:0); Water

References:
PMID 8944226, PMID 3027100, PMID 3755721, PMID 3015943, PMID 11792863, PMID 11138012, PMID 16141072

Pathway: De Novo Triacylglycerol Biosynthesis TG(18:4(6Z,9Z,12Z,15Z)/20:1(11Z)/22:0) (SMP0067305, PW068315)